Path2Models BMID000000140503: Pentose and glucuronate interconversions
Organism: Novosphingobium aromaticivorans (strain DSM 12444)
13 reactions and 24 genes.
The model assigns no subsystems; reactions are grouped by the KEGG pathway of their KEGG reaction, so a group may be only a fragment of its pathway. Arrows are two-way because the pipeline did not curate directions.

reaction | equation | compartment | EC | gene rule | PMID
D-Ribulose-5-phosphate 3-epimerase | D-xylulose 5-phosphate(2-) ⇌ D-ribulose 5-phosphate(2-) | intracellular | 5.1.3.1 | Saro_0104 or MetaCyc_GHBU_104_MONOMER | -
ATP:D-xylulose 5-phosphotransferase | H(+) + D-xylulose 5-phosphate(2-) + ADP ⇌ ATP + D-Xylulose | intracellular | 2.7.1.17 | Saro_0756 | -
D-xylose aldose-ketose-isomerase | D-xylose ⇌ D-Xylulose | intracellular | 5.3.1.5 | Saro_0757 | -
L-lyxose aldose-ketose-isomerase | L-lyxopyranose ⇌ L-Xylulose | intracellular | 5.3.1.- | Saro_1726 | -
UTP:alpha-D-glucose-1-phosphate uridylyltransferase | H(+) + diphosphate(3-) + UDP-D-glucose(2-) ⇌ H(+) + UTP (3-) + alpha-D-glucose 1-phosphate(2-) | intracellular | 2.7.7.9 | Saro_0450 or MetaCyc_GHBU_455_MONOMER | -
D-glucuronate aldose-ketose-isomerase | D-glucopyranuronate ⇌ D-fructuronate | intracellular | 5.3.1.12 | Saro_3523 or Saro_3677 | -
D-Mannonate:NAD+ 5-oxidoreductase | H(+) + NADH(2-) + D-fructuronate ⇌ D-mannonate + NAD(+) | intracellular | 1.1.1.57 | Saro_3524 or Saro_3678 | -
D-mannonate hydro-lyase | H2O + 2-dehydro-3-deoxy-D-gluconate ⇌ D-mannonate | intracellular | 4.2.1.8 | - | -
UDP-glucose:NAD+ 6-oxidoreductase | H2O + UDP-D-glucose(2-) + 2 NAD(+) ⇌ 3 H(+) + 2 NADH(2-) + UDP-alpha-D-glucuronate(3-) | intracellular | 1.1.1.22 | Saro_3255 or MetaCyc_GHBU_3220_MONOMER or MetaCyc_GHBU_3222_MONOMER or MetaCyc_GHBU_3327_MONOMER | -
2-Dehydro-3-deoxy-D-gluconate:NAD+ 5-oxidoreductase | H(+) + NADH(2-) + 3-deoxy-D-glycero-hexo-2,5-diulosonate ⇌ 2-dehydro-3-deoxy-D-gluconate + NAD(+) | intracellular | 1.1.1.125, 1.1.1.127 | Saro_3515 | -
D-altronate hydro-lyase (2-dehydro-3-deoxy-D-gluconate-forming) | H2O + 2-dehydro-3-deoxy-D-gluconate ⇌ D-altronate | intracellular | 4.2.1.7 | Saro_2430 or Saro_3512 or MetaCyc_GHBU_3523_MONOMER or MetaCyc_GHBU_2472_MONOMER | -
D-Galacturonate aldose-ketose-isomerase | D-Tagaturonate ⇌ alpha-D-galacturonate | intracellular | 5.3.1.12 | Saro_3523 or Saro_3677 | -
2,5-dioxopentanoate:NADP+ 5-oxidoreductase | H2O + NADP(+) + 2,5-dioxopentanoate ⇌ 2 H(+) + 2-oxoglutarate + NADPH | intracellular | 1.2.1.-, 1.2.1.26, 1.2.1.3 | Saro_1104 or Saro_1197 or Saro_2503 or Saro_2869 | -